Glycerophospholipid metabolism in Campylobacter lari RM2100 RM2100 ATCC BAA 1060D
Subsystem of EMBL GEMs Campylobacter lari RM2100 RM2100 ATCC BAA 1060D, a genome-scale metabolic model of Campylobacter lari RM2100 RM2100 ATCC BAA 1060D. It holds 71 reactions and 5 genes.
The model file names no subsystems; reactions are grouped by the subsystem or pathway that their identifiers have in BiGG, VMH, KEGG or MetaCyc, so a group may be only a fragment of its pathway.

- 2-Acyl-sn-glycero-3-phosphoethanolamine (n-C18:0) + ATP + Octadecanoate (n-C18:0) => AMP + Phosphatidylethanolamine (dioctadecanoyl, n-C18:0) + Diphosphate in the cytosol. 2-acyl-glycerophospho-ethanolamine acyltransferase (n-C18:0) (EC 2.3.1.40), encoded by WP_012661628.1.
- 2-Acyl-sn-glycero-3-phosphoglycerol (n-C18:0) + ATP + Octadecanoate (n-C18:0) => AMP + Phosphatidylglycerol (dioctadecanoyl, n-C18:0) + Diphosphate in the cytosol. 2-acyl-glycerophospho-glycerol acyltransferase (n-C18:0), encoded by WP_012661628.1.
- Dodecanoyl-ACP (n-C12:0ACP) + H+ + Phosphate => Acyl carrier protein + Dodecanoly-phosphate (n-C12:0) in the cytosol. Acyl-(acyl carrier protein):phosphate acyltransferase (C12:0), encoded by WP_012662035.1.
- Dodecanoly-phosphate (n-C12:0) + H2O => Dodecanoate (n-C12:0) + 2 H+ + Phosphate in the cytosol. Acylphosphatase (C12:0), no gene assigned.
- 2-Acyl-sn-glycero-3-phosphoethanolamine (n-C12:0) + ATP + Dodecanoate (n-C12:0) => AMP + Phosphatidylethanolamine (didodecanoyl, n-C12:0) + Diphosphate in the cytosol. 2-acyl-glycerophospho-ethanolamine acyltransferase (n-C12:0), encoded by WP_012661628.1.
- 2-Acyl-sn-glycero-3-phosphoglycerol (n-C12:0) + ATP + Dodecanoate (n-C12:0) => AMP + Phosphatidylglycerol (didodecanoyl, n-C12:0) + Diphosphate in the cytosol. 2-acyl-glycerophospho-glycerol acyltransferase (n-C12:0), encoded by WP_012661628.1.
- H+ + Myristoyl-ACP (n-C14:0ACP) + Phosphate => Acyl carrier protein + Tetradecanoyl-phosphate (n-C14:0) in the cytosol. Acyl-(acyl carrier protein):phosphate acyltransferase (C14:0), encoded by WP_012662035.1.
- H2O + Tetradecanoyl-phosphate (n-C14:0) => 2 H+ + Phosphate + Tetradecanoate (n-C14:0) in the cytosol. Acylphosphatase (C14:0), no gene assigned.
- 2-Acyl-sn-glycero-3-phosphoethanolamine (n-C14:0) + ATP + Tetradecanoate (n-C14:0) => AMP + Phosphatidylethanolamine (ditetradecanoyl, n-C14:0) + Diphosphate in the cytosol. 2-acyl-glycerophospho-ethanolamine acyltransferase (n-C14:0), encoded by WP_012661628.1.
- 2-Acyl-sn-glycero-3-phosphoglycerol (n-C14:0) + ATP + Tetradecanoate (n-C14:0) => AMP + Phosphatidylglycerol (ditetradecanoyl, n-C14:0) + Diphosphate in the cytosol. 2-acyl-glycerophospho-glycerol acyltransferase (n-C14:0), encoded by WP_012661628.1.
- H+ + Phosphate + Cis-tetradec-7-enoyl-[acyl-carrier protein] (n-C14:1) => Acyl carrier protein + Tetradecanoyl-phosphate (n-C14:1) in the cytosol. Acyl-(acyl carrier protein):phosphate acyltransferase (C14:1), encoded by WP_012662035.1.
- H2O + Tetradecanoyl-phosphate (n-C14:1) => 2 H+ + Phosphate + Tetradecenoate (n-C14:1) in the cytosol. Acylphosphatase (C14:1), no gene assigned.
- 2-Acyl-sn-glycero-3-phosphoethanolamine (n-C14:1) + ATP + Tetradecenoate (n-C14:1) => AMP + Phosphatidylethanolamine (ditetradec-7-enoyl, n-C14:1) + Diphosphate in the cytosol. 2-acyl-glycerophospho-ethanolamine acyltransferase (n-C14:1), encoded by WP_012661628.1.
- 2-Acyl-sn-glycero-3-phosphoglycerol (n-C14:1) + ATP + Tetradecenoate (n-C14:1) => AMP + Phosphatidylglycerol (ditetradec-7-enoyl, n-C14:1) + Diphosphate in the cytosol. 2-acyl-glycerophospho-glycerol acyltransferase (n-C14:1), encoded by WP_012661628.1.
- H+ + Palmitoyl-ACP (n-C16:0ACP) + Phosphate => Acyl carrier protein + Hexadecanoyl-phosphate (n-C16:0) in the cytosol. Acyl-(acyl carrier protein):phosphate acyltransferase (C16:0), encoded by WP_012662035.1.
- H2O + Hexadecanoyl-phosphate (n-C16:0) => 2 H+ + Hexadecanoate (n-C16:0) + Phosphate in the cytosol. Acylphosphatase (C16:0), no gene assigned.
- 2-Acyl-sn-glycero-3-phosphoethanolamine (n-C16:0) + ATP + Hexadecanoate (n-C16:0) => AMP + Phosphatidylethanolamine (dihexadecanoyl, n-C16:0) + Diphosphate in the cytosol. 2-acyl-glycerophospho-ethanolamine acyltransferase (n-C16:0) (EC 2.3.1.40), encoded by WP_012661628.1.
- 2-Acyl-sn-glycero-3-phosphoglycerol (n-C16:0) + ATP + Hexadecanoate (n-C16:0) => AMP + Phosphatidylglycerol (dihexadecanoyl, n-C16:0) + Diphosphate in the cytosol. 2-acyl-glycerophospho-glycerol acyltransferase (n-C16:0), encoded by WP_012661628.1.
- H+ + Cis-hexadec-9-enoyl-[acyl-carrier protein] (n-C16:1) + Phosphate => Acyl carrier protein + Hexadecanoyl-phosphate (n-C16:1) in the cytosol. Acyl-(acyl carrier protein):phosphate acyltransferase (C16:1), encoded by WP_012662035.1.
- H2O + Hexadecanoyl-phosphate (n-C16:1) => 2 H+ + Hexadecenoate (n-C16:1) + Phosphate in the cytosol. Acylphosphatase (C16:1), no gene assigned.
- 2-Acyl-sn-glycero-3-phosphoethanolamine (n-C16:1) + ATP + Hexadecenoate (n-C16:1) => AMP + Phosphatidylethanolamine (dihexadec-9enoyl, n-C16:1) + Diphosphate in the cytosol. 2-acyl-glycerophospho-ethanolamine acyltransferase (n-C16:1), encoded by WP_012661628.1.
- 2-Acyl-sn-glycero-3-phosphoglycerol (n-C16:1) + ATP + Hexadecenoate (n-C16:1) => AMP + Phosphatidylglycerol (dihexadec-9-enoyl, n-C16:1) + Diphosphate in the cytosol. 2-acyl-glycerophospho-glycerol acyltransferase (n-C16:1), encoded by WP_012661628.1.
- H+ + Octadecanoyl-ACP (n-C18:0ACP) + Phosphate => Acyl carrier protein + Octadecanoyl-phosphate (n-C18:0) in the cytosol. Acyl-(acyl carrier protein):phosphate acyltransferase (C18:0), encoded by WP_012662035.1.
- Glycerol 3-phosphate + Octadecanoyl-phosphate (n-C18:0) => 1-octadecanoyl-sn-glycerol 3-phosphate + H+ + Phosphate in the cytosol. Acyl-phosphate:glycerol-3-phosphate acyltransferase (C18:0), encoded by WP_012660925.1.
- 1-octadecanoyl-sn-glycerol 3-phosphate + Octadecanoyl-ACP (n-C18:0ACP) => Acyl carrier protein + 1,2-dioctadecanoyl-sn-glycerol 3-phosphate in the cytosol. 1-octadecanoyl-sn-glycerol 3-phosphate O-acyltransferase (n-C18:0) (EC 2.3.1.51), no gene assigned.
- H2O + 1,2-dioctadecanoyl-sn-glycerol 3-phosphate => 1,2-Diacyl-sn-glycerol (dioctadecanoyl, n-C18:0) + Phosphate in the cytosol. Phosphatidate phosphatase (n-C18:0), no gene assigned.
- 1,2-Diacyl-sn-glycerol (dioctadecanoyl, n-C18:0) + ATP => ADP + H+ + 1,2-dioctadecanoyl-sn-glycerol 3-phosphate in the cytosol. Diacylglycerol kinase (n-C18:0), encoded by WP_012660797.1.
- H+ + Cis-octadec-11-enoyl-[acyl-carrier protein] (n-C18:1) + Phosphate => Acyl carrier protein + Octadecanoyl-phosphate (n-C18:1) in the cytosol. Acyl-(acyl carrier protein):phosphate acyltransferase (C18:1), encoded by WP_012662035.1.
- Glycerol 3-phosphate + Octadecanoyl-phosphate (n-C18:1) => 1-octadec-11-enoyl-sn-glycerol 3-phosphate + H+ + Phosphate in the cytosol. Acyl-phosphate:glycerol-3-phosphate acyltransferase (C18:1), encoded by WP_012660925.1.
- 1-octadec-11-enoyl-sn-glycerol 3-phosphate + Cis-octadec-11-enoyl-[acyl-carrier protein] (n-C18:1) => Acyl carrier protein + 1,2-dioctadec-11-enoyl-sn-glycerol 3-phosphate in the cytosol. 1-octadec-7-enoyl-sn-glycerol 3-phosphate O-acyltransferase (n-C18:1) (EC 2.3.1.51), no gene assigned.
- CTP + H+ + 1,2-dioctadec-11-enoyl-sn-glycerol 3-phosphate => CDP-1,2-dioctadec-11-enoylglycerol + Diphosphate in the cytosol. CDP-diacylglycerol synthetase (n-C18:1) (EC 2.7.7.41), no gene assigned.
- CDP-1,2-dioctadec-11-enoylglycerol + Glycerol 3-phosphate => CMP + H+ + Phosphatidylglycerophosphate (dioctadec-11-enoyl, n-C18:1) in the cytosol. Phosphatidylglycerol synthase (n-C18:1) (EC 2.7.8.5), no gene assigned.
- CDP-1,2-dioctadec-11-enoylglycerol + L-Serine => CMP + H+ + Phosphatidylserine (dioctadec-11-enoyl, n-C18:1) in the cytosol. Phosphatidylserine syntase (n-C18:1) (EC 2.7.8.8), no gene assigned.
- H+ + Phosphatidylserine (dioctadec-11-enoyl, n-C18:1) => CO2 + Phosphatidylethanolamine (dioctadec-11-enoyl, n-C18:1) in the cytosol. Phosphatidylserine decarboxylase (n-C18:1) (EC 4.1.1.65), no gene assigned.
- 1,2-Diacyl-sn-glycerol (didodecanoyl, n-C12:0) + ATP => ADP + H+ + 1,2-didodecanoyl-sn-glycerol 3-phosphate in the cytosol. Diacylglycerol kinase (n-C12:0), encoded by WP_012660797.1.
- 1,2-Diacyl-sn-glycerol (ditetradecanoyl, n-C14:0) + ATP => ADP + H+ + 1,2-ditetradecanoyl-sn-glycerol 3-phosphate in the cytosol. Diacylglycerol kinase (n-C14:0), encoded by WP_012660797.1.
- 1,2-Diacyl-sn-glycerol (ditetradec-7-enoyl, n-C14:1) + ATP => ADP + H+ + 1,2-ditetradec-7-enoyl-sn-glycerol 3-phosphate in the cytosol. Diacylglycerol kinase (n-C14:1), encoded by WP_012660797.1.
- 1,2-Diacyl-sn-glycerol (dihexadecanoyl, n-C16:0) + ATP => ADP + H+ + 1,2-dihexadecanoyl-sn-glycerol 3-phosphate in the cytosol. Diacylglycerol kinase (n-C16:0) (EC 2.7.1.107), encoded by WP_012660797.1.
- 1,2-Diacyl-sn-glycerol (dihexadec-9-enoyl, n-C16:1) + ATP => ADP + H+ + 1,2-dihexadec-9-enoyl-sn-glycerol 3-phosphate in the cytosol. Diacylglycerol kinase (n-C16:1), encoded by WP_012660797.1.
- CTP + H+ + 1,2-dihexadec-9-enoyl-sn-glycerol 3-phosphate => CDP-1,2-dihexadec-9-enoylglycerol + Diphosphate in the cytosol. CDP-diacylglycerol synthetase (n-C16:1) (EC 2.7.7.41), no gene assigned.
- CDP-1,2-dihexadec-9-enoylglycerol + L-Serine => CMP + H+ + Phosphatidylserine (dihexadec-9-enoyl, n-C16:1) in the cytosol. Phosphatidylserine syntase (n-C16:1) (EC 2.7.8.8), no gene assigned.
- H+ + Phosphatidylserine (dihexadec-9-enoyl, n-C16:1) => CO2 + Phosphatidylethanolamine (dihexadec-9enoyl, n-C16:1) in the cytosol. Phosphatidylserine decarboxylase (n-C16:1) (EC 4.1.1.65), no gene assigned.
- 1,2-Diacyl-sn-glycerol (dioctadec-11-enoyl, n-C18:1) + ATP => ADP + H+ + 1,2-dioctadec-11-enoyl-sn-glycerol 3-phosphate in the cytosol. Diacylglycerol kinase (n-C18:1), encoded by WP_012660797.1.
- 2-Acyl-sn-glycero-3-phosphoglycerol (n-C18:1) + H2O => Glycerophosphoglycerol + H+ + Octadecenoate (n-C18:1) in the cytosol. Lysophospholipase L2 (2-acylglycerophosphoglycerol, n-C18:1), no gene assigned.
- Glycerophosphoglycerol + H2O => Glycerol + Glycerol 3-phosphate + H+ in the cytosol. Glycerophosphodiester phosphodiesterase (Glycerophosphoglycerol) (EC 3.1.4.46), no gene assigned.
- Glycerol 3-phosphate + Nicotinamide adenine dinucleotide <=> Dihydroxyacetone phosphate + H+ + Nicotinamide adenine dinucleotide - reduced in the cytosol. Glycerol-3-phosphate dehydrogenase (NAD) (EC 1.1.1.94), encoded by WP_012661910.1.
- 2-Acyl-sn-glycero-3-phosphoethanolamine (n-C18:1) + ATP + Octadecenoate (n-C18:1) => AMP + Phosphatidylethanolamine (dioctadec-11-enoyl, n-C18:1) + Diphosphate in the cytosol. 2-acyl-glycerophospho-ethanolamine acyltransferase (n-C18:1), encoded by WP_012661628.1.
- 2-Acyl-sn-glycero-3-phosphoglycerol (n-C18:1) + ATP + Octadecenoate (n-C18:1) => AMP + Phosphatidylglycerol (dioctadec-11-enoyl, n-C18:1) + Diphosphate in the cytosol. 2-acyl-glycerophospho-glycerol acyltransferase (n-C18:1), encoded by WP_012661628.1.
- H2O + 1,2-didodecanoyl-sn-glycerol 3-phosphate => 1,2-Diacyl-sn-glycerol (didodecanoyl, n-C12:0) + Phosphate in the periplasm. Phosphatidate phosphatase (periplasmic, n-C12:0), no gene assigned.
- H2O + 1,2-ditetradecanoyl-sn-glycerol 3-phosphate => 1,2-Diacyl-sn-glycerol (ditetradecanoyl, n-C14:0) + Phosphate in the periplasm. Phosphatidate phosphatase (periplasmic, n-C14:0), no gene assigned.
- H2O + 1,2-ditetradec-7-enoyl-sn-glycerol 3-phosphate => 1,2-Diacyl-sn-glycerol (ditetradec-7-enoyl, n-C14:1) + Phosphate in the periplasm. Phosphatidate phosphatase (periplasmic, n-C14:1), no gene assigned.
- H2O + 1,2-dihexadecanoyl-sn-glycerol 3-phosphate => 1,2-Diacyl-sn-glycerol (dihexadecanoyl, n-C16:0) + Phosphate in the periplasm. Phosphatidate phosphatase (periplasmic, n-C16:0) (EC 3.1.3.4), no gene assigned.
- H2O + 1,2-dihexadec-9-enoyl-sn-glycerol 3-phosphate => 1,2-Diacyl-sn-glycerol (dihexadec-9-enoyl, n-C16:1) + Phosphate in the periplasm. Phosphatidate phosphatase (periplasmic, n-C16:1), no gene assigned.
- H2O + 1,2-dioctadec-11-enoyl-sn-glycerol 3-phosphate => 1,2-Diacyl-sn-glycerol (dioctadec-11-enoyl, n-C18:1) + Phosphate in the periplasm. Phosphatidate phosphatase (periplasmic, n-C18:1), no gene assigned.
- H2O + Phosphatidylglycerophosphate (dioctadec-11-enoyl, n-C18:1) => Phosphatidylglycerol (dioctadec-11-enoyl, n-C18:1) + Phosphate in the periplasm. Phosphatidylglycerol phosphate phosphatase (periplasm, n-C18:1) (EC 3.1.3.27), no gene assigned.
- H2O + Phosphatidylglycerol (dioctadec-11-enoyl, n-C18:1) => 2-Acyl-sn-glycero-3-phosphoglycerol (n-C18:1) + H+ + Octadecenoate (n-C18:1) in the periplasm. Phospholipase A1 (phosphatidylglycerol, n-C18:1) (periplasm), no gene assigned.
- H2O + Phosphatidylethanolamine (didodecanoyl, n-C12:0) => 2-Acyl-sn-glycero-3-phosphoethanolamine (n-C12:0) + Dodecanoate (n-C12:0) + H+ in the periplasm. Phospholipase A1 (phosphatidylethanolamine, n-C12:0) (periplasm), no gene assigned.
- H2O + Phosphatidylethanolamine (ditetradecanoyl, n-C14:0) => 2-Acyl-sn-glycero-3-phosphoethanolamine (n-C14:0) + H+ + Tetradecanoate (n-C14:0) in the periplasm. Phospholipase A1 (phosphatidylethanolamine, n-C14:0) (periplasm), no gene assigned.
- H2O + Phosphatidylethanolamine (ditetradec-7-enoyl, n-C14:1) => 2-Acyl-sn-glycero-3-phosphoethanolamine (n-C14:1) + H+ + Tetradecenoate (n-C14:1) in the periplasm. Phospholipase A1 (phosphatidylethanolamine, n-C14:1) (periplasm), no gene assigned.
- H2O + Phosphatidylethanolamine (dihexadecanoyl, n-C16:0) => 2-Acyl-sn-glycero-3-phosphoethanolamine (n-C16:0) + H+ + Hexadecanoate (n-C16:0) in the periplasm. Phospholipase A1 (phosphatidylethanolamine, n-C16:0) (periplasm) (EC 3.1.1.32), no gene assigned.
- H2O + Phosphatidylethanolamine (dihexadec-9enoyl, n-C16:1) => 2-Acyl-sn-glycero-3-phosphoethanolamine (n-C16:1) + H+ + Hexadecenoate (n-C16:1) in the periplasm. Phospholipase A1 (phosphatidylethanolamine, n-C16:1) (periplasm), no gene assigned.
- H2O + Phosphatidylethanolamine (dioctadecanoyl, n-C18:0) => 2-Acyl-sn-glycero-3-phosphoethanolamine (n-C18:0) + H+ + Octadecanoate (n-C18:0) in the periplasm. Phospholipase A1 (phosphatidylethanolamine, n-C18:0) (periplasm) (EC 3.1.1.32), no gene assigned.
- H2O + Phosphatidylethanolamine (dioctadec-11-enoyl, n-C18:1) => 2-Acyl-sn-glycero-3-phosphoethanolamine (n-C18:1) + H+ + Octadecenoate (n-C18:1) in the periplasm. Phospholipase A1 (phosphatidylethanolamine, n-C18:1) (periplasm), no gene assigned.
- H2O + Phosphatidylglycerol (didodecanoyl, n-C12:0) => 2-Acyl-sn-glycero-3-phosphoglycerol (n-C12:0) + Dodecanoate (n-C12:0) + H+ in the periplasm. Phospholipase A1 (phosphatidylglycerol, n-C12:0) (periplasm), no gene assigned.
- H2O + Phosphatidylglycerol (ditetradecanoyl, n-C14:0) => 2-Acyl-sn-glycero-3-phosphoglycerol (n-C14:0) + H+ + Tetradecanoate (n-C14:0) in the periplasm. Phospholipase A1 (phosphatidylglycerol, n-C14:0) (periplasm), no gene assigned.
- H2O + Phosphatidylglycerol (ditetradec-7-enoyl, n-C14:1) => 2-Acyl-sn-glycero-3-phosphoglycerol (n-C14:1) + H+ + Tetradecenoate (n-C14:1) in the periplasm. Phospholipase A1 (phosphatidylglycerol, n-C14:1) (periplasm), no gene assigned.
- H2O + Phosphatidylglycerol (dihexadecanoyl, n-C16:0) => 2-Acyl-sn-glycero-3-phosphoglycerol (n-C16:0) + H+ + Hexadecanoate (n-C16:0) in the periplasm. Phospholipase A1 (phosphatidylglycerol, n-C16:0) (periplasm), no gene assigned.
- H2O + Phosphatidylglycerol (dihexadec-9-enoyl, n-C16:1) => 2-Acyl-sn-glycero-3-phosphoglycerol (n-C16:1) + H+ + Hexadecenoate (n-C16:1) in the periplasm. Phospholipase A1 (phosphatidylglycerol, n-C16:1) (periplasm), no gene assigned.
- H2O + Phosphatidylglycerol (dioctadecanoyl, n-C18:0) => 2-Acyl-sn-glycero-3-phosphoglycerol (n-C18:0) + H+ + Octadecanoate (n-C18:0) in the periplasm. Phospholipase A1 (phosphatidylglycerol, n-C18:0) (periplasm), no gene assigned.
- H2O + 1,2-dioctadecanoyl-sn-glycerol 3-phosphate => 1-octadecanoyl-sn-glycerol 3-phosphate + H+ + Octadecanoate (n-C18:0) in the periplasm. Phospholipase A2 (phosphatidate, n-C18:0) (periplasm) (EC 3.1.1.4), no gene assigned.
- 1-octadecanoyl-sn-glycerol 3-phosphate + H2O => Glycerol 3-phosphate + H+ + Octadecanoate (n-C18:0) in the periplasm. Lysophospholipase L1 (2-acylglycerophosphotidate, n-C18:0) (periplasm) (EC 3.1.1.5), no gene assigned.

Genes: WP_012661628.1, WP_012662035.1, WP_012660925.1, WP_012660797.1, WP_012661910.1